One subsystem of SRR9219860.asm1 (Gibbons-Lab/2021_microbiome_course_data), a genome-scale metabolic model of an organism or community that the file does not name: 3 reactions and 2 genes.
The model file names no subsystems; reactions are grouped by the subsystem or pathway that their identifiers have in BiGG, VMH, KEGG or MetaCyc, so a group may be only a fragment of its pathway.

reaction | equation | compartment | EC | gene rule | PMID
L-aspartate oxidase | L-Aspartate + NAD+ => 2 H+ + Iminoaspartate + NADH | cytosol | 1.4.1.21 | k141_2208_312 | -
L-aspartate oxidase | L-Aspartate + NADP+ => 2 H+ + Iminoaspartate + NADPH | cytosol | 1.4.1.21 | k141_2208_312 | -
NAPRTase (rev) | H+ + Nicotinate + 5-Phospho-alpha-D-ribose 1-diphosphate <=> Nicotinate D-ribonucleotide + Diphosphate | cytosol | 2.4.2.11 | k141_932_64 | -

Genes: k141_2208_312, k141_932_64

Subsystem: Nicotinate and nicotinamide metabolism